One subsystem of AGORA2 Escherichia coli 2846750, a genome-scale metabolic model of Escherichia coli 2846750, version 2.01: 29 reactions and 41 genes.

1. homoserine O-succinyltransferase, EC 2.3.1.46
   L-homoserine + Succinyl-CoA → CoA + O-Succinyl-L-homoserine  (cytosol)
   Genes: 1116126.3.4404.peg
   MetaNetX MNXR3051

2. O-succinylhomoserine lyase reversible, EC 4.2.99.9
   L-cysteine + O-Succinyl-L-homoserine ⇌ L-cystathionine + H+ + Succinate  (cytosol)
   Genes: WP_001295694.1 or EC2846750_RS21850
   MetaNetX MNXR15065

3. cystathionine b-lyase, EC 4.4.1.8
   L-cystathionine + H2O → L-homocysteine + Ammonium + Pyruvate  (cytosol)
   Genes: 1116126.3.3249_18.peg
   MetaNetX MNXR93712

4. Adenosylhomocysteinase, EC 3.3.1.1
   S-Adenosyl-L-homocysteine + H2O ⇌ Adenosine + L-homocysteine  (cytosol)
   Genes: WP_001645054.1
   MetaNetX MNXR578

5. Cystathionine Beta-Synthase, EC 4.2.1.22
   L-homocysteine + L-serine → L-cystathionine + H2O  (cytosol)
   Genes: 1116126.3.2544_5.peg or 1116126.3.2553_7.peg
   Rhea 10115; KEGG R01290; MetaNetX MNXR97019

6. Methionine Synthase, EC 2.1.1.13
   5-Methyltetrahydrofolate + L-homocysteine → H+ + L-methionine + 5,6,7,8-Tetrahydrofolate  (cytosol)
   Genes: 1116126.3.4411.peg
   Rhea 11175; KEGG R00946; MetaNetX MNXR101481

7. Methionine Adenosyltransferase, EC 2.5.1.6
   ATP + H2O + L-methionine → S-Adenosyl-L-methionine + phosphate + Diphosphate  (cytosol)
   Genes: EC2846750_RS15650
   Rhea 21083; KEGG R00177; MetaNetX MNXR101407

8. Methyltransferase, EC 2.1.1.-
   5 Methyltetrahydropteroyltri L glutamate + S-Adenosyl-L-homocysteine + H+ ⇌ S-Adenosyl-L-methionine + Tetrahydropteroyltri L glutamate  (cytosol)
   Genes: EC2846750_RS20995 or WP_000153907.1
   MetaNetX MNXR29256

9. S-adenosyl-L-methionine:(S)-coclaurine-N-methyltransferase
   S-Adenosyl-L-methionine + (S)-Coclaurine ⇌ S-Adenosyl-L-homocysteine + H+ + (S)-N-Methylcoclaurine  (cytosol)
   Genes: EC2846750_RS07445 or WP_001286597.1

10. S-adenosylhomocysteine nucleosidase reversible, EC 3.2.2.9
   S-Adenosyl-L-homocysteine + H2O ⇌ Adenine + S-Ribosyl-L-homocysteine  (cytosol)
   Genes: EC2846750_RS00760 and EC2846750_RS00760
   MetaNetX MNXR579

11. S-ribosylhomocysteine cleavage enzyme, EC 4.4.1.21
   S-Ribosyl-L-homocysteine → 4,5-dihydroxy-2,3-pentanedione + L-homocysteine  (cytosol)
   Genes: EC2846750_RS14270 or WP_001130211.1
   MetaNetX MNXR4623

12. 5 methyltetrahydropteroyltriglutamate homocysteine S methyltransferase, EC 2.1.1.14
   5 Methyltetrahydropteroyltri L glutamate + L-homocysteine → L-methionine + Tetrahydropteroyltri L glutamate  (cytosol)
   Genes: 1116126.3.4155_18.peg
   MetaNetX MNXR7613

13. methionine g lyase, EC 4.4.1.11
   H2O + L-methionine → 2-Oxobutanoate + Methanethiol + Ammonium  (cytosol)
   Genes: EC2846750_RS09945
   MetaNetX MNXR83302

14. O-succinylhomoserine lyase (elimination), reversible, EC 4.2.99.9
   H2O + O-Succinyl-L-homoserine ⇌ 2-Oxobutanoate + H+ + Ammonium + Succinate  (cytosol)
   Genes: WP_001295694.1 or EC2846750_RS21850
   MetaNetX MNXR84197

15. L-methionine methanethiol-lyase
   L-methionine ⇌ 2-Aminobut-2-enoate + Methanethiol  (cytosol)
   Genes: EC2846750_RS09945

16. L-methionine-S-oxide reductase, reversible, EC 1.8.4.13, 1.8.4.14
   L-Methionine Sulfoxide + Reduced thioredoxin ⇌ H2O + L-methionine + Oxidized thioredoxin  (cytosol)
   Genes: EC2846750_RS23385
   MetaNetX MNXR83306

17. cysteine synthase (Thiosulfate), EC 2.5.1.47
   O-Acetyl-L-serine + Reduced thioredoxin + thiosulfate(2-) ⇌ Acetate + L-cysteine + H+ + Sulfite + Oxidized thioredoxin  (cytosol)
   Genes: EC2846750_RS12990
   MetaNetX MNXR82091

18. Cysteine Desulfhydrase, EC 4.4.1.1
   L-cysteine + H2O → Hydrogen sulfide + Ammonium + Pyruvate  (cytosol)
   Genes: WP_004097554.1 or EC2846750_RS16480
   MetaNetX MNXR82085

19. cysteine synthase, EC 2.5.1.47
   O-Acetyl-L-serine + Hydrogen sulfide → Acetate + L-cysteine + H+  (cytosol)
   Genes: 1116126.3.2544_5.peg or 1116126.3.2553_7.peg
   MetaNetX MNXR30965

20. O-Acetyl-L-homoserine succinate-lyase (adding cysteine), EC 2.5.1.48
   O-Acetyl-L-homoserine + L-cysteine → Acetate + L-cystathionine + H+  (cytosol)
   Genes: 1116126.3.4336.peg
   MetaNetX MNXR79604

21. 3-sulfolactate bisulfite-lyase
   3-Sulfolactate ⇌ H+ + Pyruvate + Sulfite  (cytosol)
   Genes: EC2846750_RS08510 or WP_001237796.1

22. 3-Mercaptopyruvate:Cyanide Sulfurtransferase, EC 2.8.1.2
   3-mercaptopyruvate + Sulfite → Pyruvate + thiosulfate(2-)  (cytosol)
   Genes: EC2846750_RS03770 or WP_000951213.1
   Rhea 21743; KEGG R03105

23. S-adenosyl-L-methionine:S-adenosyl-L-methionine 3-amino-3-carboxypropyltransferase
   3 S-Adenosyl-L-methionine ⇌ 3 5-Methylthioadenosine + 4 H+ + Nicotianamine  (cytosol)
   Genes: EC2846750_RS12990

24. 3-Mercaptolactate:NAD+ Oxidoreductase, EC 1.1.1.27
   3-Mercaptolactate + NAD+ ⇌ H+ + 3-mercaptopyruvate + NADH  (cytosol)
   Genes: EC2846750_RS19565
   MetaNetX MNXR69411

25. 3-Mercaptopyruvate Sulfurtransferase, EC 2.8.1.2
   hydrogen cyanide + 3-mercaptopyruvate → H+ + Pyruvate + thiocyanate  (cytosol)
   Genes: EC2846750_RS03770 or WP_000951213.1
   KEGG R03106; MetaNetX MNXR101422

26. RE3009C
   Phosphoadenosine phosphosulfate + Reduced thioredoxin → 2 H+ + adenosine 3,5-bismonophosphate(4-) + Sulfite + Oxidized thioredoxin  (cytosol)
   Genes: (unknown gene and EC2846750_RS14660) or (WP_000526503.1 or WP_000213028.1)
   MetaNetX MNXR83571

27. Serine acetyltransferase (EC 2.3.1.30)
   Acetyl-CoA + L-serine → O-Acetyl-L-serine + CoA  (cytosol)
   Genes: 1116126.3.349_4.peg or 1116126.3.3880_1.peg or 1116126.3.4279_1.peg or 1116126.3.5120_1.peg
   MetaNetX MNXR4808

28. 2-keto-4-methylthiobutyrate transamination, EC 2.6.1.5, 2.6.1.57
   2-keto-4-methylthiobutyrate + L-glutamate → 2-Oxoglutarate + L-methionine  (cytosol)
   Genes: EC2846750_RS02880
   KEGG R07396; MetaNetX MNXR95923

29. L-Serine Ammonia-Lyase Ec:4.3.1.17
   L-serine → Ammonium + Pyruvate  (cytosol)
   Genes: WP_000624298.1 or WP_000622130.1 or ((EC2846750_RS09500 or EC2846750_RS17010 or EC2846750_RS14860) and (EC2846750_RS09500 or EC2846750_RS14860 or EC2846750_RS17010))
   MetaNetX MNXR84190

Genes: EC2846750_RS20995, WP_000153907.1, WP_001645054.1, EC2846750_RS00760, EC2846750_RS07445, WP_001286597.1, EC2846750_RS12990, WP_004097554.1, EC2846750_RS16480, 1116126.3.2544_5.peg, 1116126.3.2553_7.peg, 1116126.3.3249_18.peg, EC2846750_RS03770, WP_000951213.1, 1116126.3.4404.peg, EC2846750_RS19565, EC2846750_RS15650, 1116126.3.4336.peg, EC2846750_RS09945, 1116126.3.4411.peg, EC2846750_RS23385, 1116126.3.4155_18.peg, EC2846750_RS14660, WP_000526503.1, WP_000213028.1, EC2846750_RS14270, WP_001130211.1, 1116126.3.349_4.peg, 1116126.3.3880_1.peg, 1116126.3.4279_1.peg, 1116126.3.5120_1.peg, WP_001295694.1, EC2846750_RS21850, EC2846750_RS08510, WP_001237796.1, EC2846750_RS02880, WP_000624298.1, WP_000622130.1, EC2846750_RS09500, EC2846750_RS17010, EC2846750_RS14860

Subsystem: Methionine and cysteine metabolism